Valine, leucine and isoleucine degradation - Lacticaseibacillus paracasei W56
KEGG pathway lcw00280
Organism: Lacticaseibacillus paracasei W56 (Prokaryotes > Bacteria > Bacilli > Lacticaseibacillus)
Genes are placed on KEGG's reference pathway by orthology. The organism may not use every step.
Class: Metabolism > Amino acid metabolism

## Reactions
- L-Leucine <=> 4-Methyl-2-oxopentanoate. L-Leucine + 2-Oxoglutarate <=> 4-Methyl-2-oxopentanoate + L-Glutamate (R01090, EC 2.6.1.42). Catalysed by branched-chain amino acid aminotransferase: ilvE (BN194_21620).
- 4-Methyl-2-oxopentanoate + Thiamin diphosphate => 3-Methyl-1-hydroxybutyl-ThPP. 4-Methyl-2-oxopentanoate + Thiamin diphosphate <=> 3-Methyl-1-hydroxybutyl-ThPP + CO2 (R07601, EC 1.2.4.4). Catalysed by 2-oxoisovalerate dehydrogenase E1 component subunit beta: bfmBAB (BN194_16390).
- 3-Methyl-1-hydroxybutyl-ThPP + Enzyme N6-(lipoyl)lysine <=> [Dihydrolipoyllysine-residue (2-methylpropanoyl)transferase] S-(3-methylbutanoyl)dihydrolipoyllysine + Thiamin diphosphate (R07602, EC 1.2.4.4). Catalysed by 2-oxoisovalerate dehydrogenase E1 component subunit beta: bfmBAB.
- [Dihydrolipoyllysine-residue (2-methylpropanoyl)transferase] S-(3-methylbutanoyl)dihydrolipoyllysine => 3-Methylbutanoyl-CoA + Enzyme N6-(dihydrolipoyl)lysine. 3-Methylbutanoyl-CoA + Enzyme N6-(dihydrolipoyl)lysine <=> CoA + [Dihydrolipoyllysine-residue (2-methylpropanoyl)transferase] S-(3-methylbutanoyl)dihydrolipoyllysine (R04097, EC 2.3.1.168). Catalysed by 2-oxoisovalerate dehydrogenase E2 component (dihydrolipoyl transacylase): bfmBB (BN194_16380).
- Enzyme N6-(dihydrolipoyl)lysine => Enzyme N6-(lipoyl)lysine. Enzyme N6-(dihydrolipoyl)lysine + NAD+ <=> Enzyme N6-(lipoyl)lysine + NADH + H+ (R07618, EC 1.8.1.4). Catalysed by dihydrolipoyl dehydrogenase: pdhD (BN194_15110), bfmBC (BN194_16400).
- 3-Methyl-2-oxobutanoic acid + Thiamin diphosphate => 2-Methyl-1-hydroxypropyl-ThPP. 3-Methyl-2-oxobutanoic acid + Thiamin diphosphate <=> 2-Methyl-1-hydroxypropyl-ThPP + CO2 (R07599, EC 1.2.4.4). Catalysed by 2-oxoisovalerate dehydrogenase E1 component subunit beta: bfmBAB.
- 2-Methyl-1-hydroxypropyl-ThPP + Enzyme N6-(lipoyl)lysine <=> [Dihydrolipoyllysine-residue (2-methylpropanoyl)transferase] S-(2-methylpropanoyl)dihydrolipoyllysine + Thiamin diphosphate (R07600, EC 1.2.4.4). Catalysed by 2-oxoisovalerate dehydrogenase E1 component subunit beta: bfmBAB.
- (S)-3-Methyl-2-oxopentanoic acid + Thiamin diphosphate => 2-Methyl-1-hydroxybutyl-ThPP. (S)-3-Methyl-2-oxopentanoic acid + Thiamin diphosphate <=> 2-Methyl-1-hydroxybutyl-ThPP + CO2 (R07603, EC 1.2.4.4). Catalysed by 2-oxoisovalerate dehydrogenase E1 component subunit beta: bfmBAB.
- Enzyme N6-(lipoyl)lysine + 2-Methyl-1-hydroxybutyl-ThPP => [Dihydrolipoyllysine-residue (2-methylpropanoyl)transferase] S-(2-methylbutanoyl)dihydrolipoyllysine + Thiamin diphosphate. 2-Methyl-1-hydroxybutyl-ThPP + Enzyme N6-(lipoyl)lysine <=> [Dihydrolipoyllysine-residue (2-methylpropanoyl)transferase] S-(2-methylbutanoyl)dihydrolipoyllysine + Thiamin diphosphate (R07604, EC 1.2.4.4). Catalysed by 2-oxoisovalerate dehydrogenase E1 component subunit beta: bfmBAB.
- [Dihydrolipoyllysine-residue (2-methylpropanoyl)transferase] S-(2-methylbutanoyl)dihydrolipoyllysine => (S)-2-Methylbutanoyl-CoA + Enzyme N6-(dihydrolipoyl)lysine. (S)-2-Methylbutanoyl-CoA + Enzyme N6-(dihydrolipoyl)lysine <=> CoA + [Dihydrolipoyllysine-residue (2-methylpropanoyl)transferase] S-(2-methylbutanoyl)dihydrolipoyllysine (R03174, EC 2.3.1.168). Catalysed by 2-oxoisovalerate dehydrogenase E2 component (dihydrolipoyl transacylase): bfmBB.
- Acetyl-CoA + Acetoacetyl-CoA => (S)-3-Hydroxy-3-methylglutaryl-CoA. (S)-3-Hydroxy-3-methylglutaryl-CoA + CoA <=> Acetyl-CoA + H2O + Acetoacetyl-CoA (R01978, EC 2.3.3.10). Catalysed by hydroxymethylglutaryl-CoA synthase: hmgCS1 (BN194_19680).
- [Dihydrolipoyllysine-residue (2-methylpropanoyl)transferase] S-(2-methylpropanoyl)dihydrolipoyllysine => 2-Methylpropanoyl-CoA + Enzyme N6-(dihydrolipoyl)lysine. 2-Methylpropanoyl-CoA + Enzyme N6-(dihydrolipoyl)lysine <=> CoA + [Dihydrolipoyllysine-residue (2-methylpropanoyl)transferase] S-(2-methylpropanoyl)dihydrolipoyllysine (R02662, EC 2.3.1.168). Catalysed by 2-oxoisovalerate dehydrogenase E2 component (dihydrolipoyl transacylase): bfmBB.
- L-Valine <=> 3-Methyl-2-oxobutanoic acid. L-Valine + 2-Oxoglutarate <=> 3-Methyl-2-oxobutanoic acid + L-Glutamate (R01214, EC 2.6.1.42). Catalysed by branched-chain amino acid aminotransferase: ilvE.
- 2-Methyl-3-oxopropanoate => Propanoyl-CoA. 2-Methyl-3-oxopropanoate + CoA + NAD+ <=> Propanoyl-CoA + CO2 + NADH + H+ (R00922, EC 1.2.1.27). Catalysed by malonate-semialdehyde dehydrogenase (acetylating) / methylmalonate-semialdehyde dehydrogenase: iolA (BN194_02230).
- L-Isoleucine <=> (S)-3-Methyl-2-oxopentanoic acid. L-Isoleucine + 2-Oxoglutarate <=> (S)-3-Methyl-2-oxopentanoic acid + L-Glutamate (R02199, EC 2.6.1.42). Catalysed by branched-chain amino acid aminotransferase: ilvE.

## Other genes on the map
- ykwC (BN194_02520): Uncharacterized oxidoreductase ykwC
